Energy Production and Conversion in an organism or community that the file does not name
Subsystem of SRR9219891.asm1 (Gibbons-Lab/2021_microbiome_course_data), a genome-scale metabolic model of an organism or community that the file does not name. It holds 11 reactions and 9 genes.
The model file names no subsystems; reactions are grouped by the subsystem or pathway that their identifiers have in BiGG, VMH, KEGG or MetaCyc, so a group may be only a fragment of its pathway.

reaction | equation | compartment | EC | gene rule | PMID
Salicin 6-phosphate glucohydrolase | H2O + Salicin 6-phosphate <=> 2-(Hydroxymethyl)phenol + Beta D glucose 6 phosphate | cytosol | - | k141_61_85 | -
Acylphosphatase (2) | Acetyl phosphate + H2O => Acetate + H+ + Phosphate | cytosol | - | k141_40_521 | -
Acetyl-CoA synthetase | Acetate + ATP + CoA => Acetyl-CoA + AMP + Diphosphate | cytosol | - | k141_44_9 | -
Isocitrate:NADP+ oxidoreductase (decarboxylating) | Isocitrate + NADP+ <=> H+ + NADPH + Oxalosuccinate | cytosol | - | k141_40_372 | -
Oxalosuccinate carboxy-lyase (2-oxoglutarate-forming) | H+ + Oxalosuccinate => 2-Oxoglutarate + CO2 | cytosol | - | k141_40_372 | -
Lactate-quinone oxidoreductase | L-Lactate + Menaquinone 7 => Menaquinol 7 + Pyruvate | cytosol | - | k141_84_23 | -
Pyruvate:menaquinone oxidoreductase | H2O + Menaquinone 7 + Pyruvate => Acetate + CO2 + Menaquinol 7 | cytosol | - | k141_117_4 | -
Malate dehydrogenase (menaquinone 7 as acceptor) | L-Malate + Menaquinone 7 => Menaquinol 7 + Oxaloacetate | cytosol | - | k141_84_23 | -
Phosphofructokinase (s7p) | ATP + Sedoheptulose 7-phosphate => ADP + Sedoheptulose 1,7-bisphosphate + H+ | cytosol | - | k141_62_62 | -
Glyceraldehyde-3-phosphate dehydrogenase | Glyceraldehyde 3-phosphate + NAD+ + Phosphate => 3-Phospho-D-glyceroyl phosphate + NADH + H+ | cytosol | - | k141_96_57 | -
Glyceraldehyde-3-phosphate dehydrogenase (NADP) | 3-Phospho-D-glyceroyl phosphate + NADPH + H+ => Glyceraldehyde 3-phosphate + NADP+ + Phosphate | cytosol | - | k141_61_106 | -

Genes: k141_61_85, k141_44_9, k141_40_521, k141_96_57, k141_61_106, k141_40_372, k141_84_23, k141_62_62, k141_117_4